AGORA2 Enterococcus faecalis ATCC 29200: Glutathione metabolism
Organism: Enterococcus faecalis ATCC 29200
6 reactions and 8 genes.

1. Alanyl Aminopeptidase (Cys-Gly), EC 3.4.11.1, 3.4.11.2, 3.4.11.23, 3.4.13.-, 3.4.13.18
   L-cysteinylglycine + H2O → L-cysteine + Glycine  (cytosol)
   Genes: UMK_RS13825 or UMK_RS08730

2. Gamma-Glutamylcysteine Synthetase, EC 6.3.2.2
   ATP + L-cysteine + L-glutamate → ADP + gamma-L-Glutamyl-L-cysteine + H+ + phosphate  (cytosol)
   Genes: UMK_RS17280

3. Glutathione Synthetase, EC 6.3.2.3
   ATP + gamma-L-Glutamyl-L-cysteine + Glycine → ADP + Reduced glutathione + H+ + phosphate  (cytosol)
   Genes: UMK_RS17280

4. glutathione:NADP+ oxidoreductase (CoA-acylating)
   CoA + Reduced glutathione + NADP+ ⇌ CoA-glutathione + NADPH  (cytosol)
   Genes: WP_002380907.1 or UMK_RS16815

5. glutathione disulfide reductase, EC 1.8.1.7
   2 Reduced glutathione + NADP+ ⇌ Oxidized glutathione + H+ + NADPH  (cytosol)
   Genes: UMK_RS18045

6. trypanothione:hydroperoxide oxidoreductase
   N1,N8-Bis(glutathionyl)spermidine + Hydroperoxide ⇌ H2O + ROH + Trypanothione disulfide  (cytosol)
   Genes: WP_002356396.1 or WP_002386234.1

Genes: UMK_RS13825, UMK_RS08730, WP_002380907.1, UMK_RS16815, UMK_RS17280, UMK_RS18045, WP_002356396.1, WP_002386234.1